AGORA2 Klebsiella pneumoniae subsp pneumoniae 12 3578: Flavonoid, isoflavonoid, and polyphenol metabolism
Organism: Klebsiella pneumoniae subsp pneumoniae 12 3578
25 reactions and 28 genes.
Reactions are grouped by the subsystem they have in other AGORA2 strains.

reaction | equation | compartment | EC | gene rule | PMID
S-Adenosyl-L-methionine:zymosterol C-methyltransferase | S-Adenosyl-L-methionine + zymosterol <=> S-Adenosyl-L-homocysteine + Fecosterol + H+ | cytoplasm | - | WP_017901402.1 or J175_RS1000000132195 or WP_017899235.1 or J175_RS0105720 | -
S-Adenosyl-L-methionine: Cycloartenol Methyltransferase | S-Adenosyl-L-methionine + Cycloartenol <=> 24-Methylenecycloartanol + S-Adenosyl-L-homocysteine + H+ | cytoplasm | - | J175_RS0105720 or WP_017899235.1 or J175_RS1000000132195 or WP_017901402.1 | -
S-Adenosyl-L-methionine:cytochrome-c-L-lysine N6-methyltransferase | Protein N6,N6-dimethyl-L-lysine + S-Adenosyl-L-methionine <=> Protein N6,N6,N6-trimethyl-L-lysine + S-Adenosyl-L-homocysteine | cytoplasm | - | J175_RS0106350 | -
S-Adenosyl-L-methionine:calmodulin-L-lysine N6-methyltransferase | S-Adenosyl-L-methionine + Calmodulin L-lysine <=> S-Adenosyl-L-homocysteine + Calmodulin N6-methyl-L-lysine + H+ | cytoplasm | - | J175_RS0106350 | -
S-adenosyl-L-methionine:16-methoxy-2,3-dihydro-3-hydroxytabersonine N-methyltransferase | 16-Methoxy-2,3-dihydro-3-hydroxytabersonine + S-Adenosyl-L-methionine <=> S-Adenosyl-L-homocysteine + Deacetoxyvindoline + H+ | cytoplasm | - | J175_RS0124940 or WP_004204400.1 | -
S-Adenosyl-L-methionine:5,7,4-trihydroxyflavone 4-O-methyltransferase | S-Adenosyl-L-methionine + Apigenin <=> Acacetin + S-Adenosyl-L-homocysteine + H+ | cytoplasm | - | J175_RS0108635 or WP_017899527.1 | -
UDP-glucose:cyanidin 3-O-rutinoside 5-O-beta-D-glucosyltransferase | Cyanidin 3-O-rhamnosylglucoside + UDPglucose <=> Cyanidin 3-O-rutinoside 5-O-beta-D-glucoside + H+ + UDP | cytoplasm | - | J175_RS0101725 | -
hydroxycinnamoyl-CoA:anthocyanidin 3,5-diglucoside 5-O-glucoside-6-O-hydroxycinnamoyltransferase | Caffeoyl-CoA + Pelargonidin 3,5-di-beta-D-glucoside <=> CoA + H+ + Pelargonidin 3-glucoside 5-caffeoylglucoside | cytoplasm | - | J175_RS0109695 | -
hydroxycinnamoyl-CoA:anthocyanidin 3,5-diglucoside 5-O-glucoside-6-O-hydroxycinnamoyltransferase | Caffeoyl-CoA + Delphinidin 3,5-diglucoside <=> CoA + Delphinidin 3-glucoside 5-caffoyl-glucoside + H+ | cytoplasm | - | J175_RS0109695 | -
hydroxycinnamoyl-CoA:anthocyanidin 3,5-diglucoside 5-O-glucoside-6-O-hydroxycinnamoyltransferase | 4-coumaroyl-CoA(4-) + Pelargonidin 3,5-di-beta-D-glucoside <=> Pelargonidin 3-O-beta-D-glucoside 5-O-(6-coumaroyl-beta-D-glucoside) + CoA | cytoplasm | - | J175_RS0109695 | -
hydroxycinnamoyl-CoA:anthocyanidin 3,5-diglucoside 5-O-glucoside-6-O-hydroxycinnamoyltransferase | 4-coumaroyl-CoA(4-) + Delphinidin 3,5-diglucoside <=> Delphinidin 3-O-beta-D-glucoside 5-O-(6-coumaroyl-beta-D-glucoside) + CoA | cytoplasm | - | J175_RS0109695 | -
hydroxycinnamoyl-CoA:anthocyanidin 3,5-diglucoside 5-O-glucoside-6-O-hydroxycinnamoyltransferase | Caffeoyl-CoA + Cyanin <=> Cyanidin 3-glucoside 5-caffeoylglucoside + CoA + H+ | cytoplasm | - | J175_RS0109695 | -
hydroxycinnamoyl-CoA:anthocyanidin 3,5-diglucoside 5-O-glucoside-6-O-hydroxycinnamoyltransferase | 4-coumaroyl-CoA(4-) + Cyanin <=> Cyanidin 3-O-beta-D-glucoside 5-O-(6-coumaroyl-beta-D-glucoside) + CoA | cytoplasm | - | J175_RS0109695 | -
Malonyl-CoA:anthranilate N-malonyltransferase | anthranilate + Malonyl-CoA <=> CoA + N-Malonylanthranilate | cytoplasm | - | J175_RS0120395 or WP_002889295.1 | -
4-Methylcatechol:oxygen 1,2-oxidoreductase(decyclizing) | 4-Methylcatechol + O2 <=> 3-Methyl-cis,cis-muconate + 2 H+ | cytoplasm | - | J175_RS0118725 or WP_017900514.1 | -
(R)-mandelate:NAD+ 2-oxidoreductase | NAD+ + (R)-Mandelate <=> Benzoylformate + H+ + NADH | cytoplasm | - | WP_017900269.1 or WP_017899512.1 or WP_017899971.1 or J175_RS0116550 or J175_RS0113380 | -
UDP-glucose:pelargonidin 3-O-rutinoside 5-O-beta-D-glucosyltransferase | Pelargonidin 3-O-rutinoside + UDPglucose <=> H+ + Pelargonidin 3-rutinoside-5-glucopyranoside + UDP | cytoplasm | - | J175_RS0101725 | -
quercetin:oxygen 2,3-oxidoreductase (decyclizing) | O2 + Quercetin <=> 2-Protocatechoylphloroglucinolcarboxylate + carbon monoxide | cytoplasm | - | WP_002920779.1 or WP_017901458.1 | -
(R)-(+)-Citronellal:NAD+ Oxidoreductase | H2O + NAD+ + (R)-(+)-Citronellal <=> Citronellate + 2 H+ + NADH | cytoplasm | - | WP_017900269.1 or WP_017899971.1 or WP_017899512.1 or J175_RS0113380 or J175_RS0116550 | -
(S)-(-)-Citronellal:NAD+ Oxidoreductase | H2O + NAD+ + (S)-3,7-Dimethyloct-6-enal <=> Citronellate + 2 H+ + NADH | cytoplasm | - | WP_017900269.1 or WP_017899971.1 or WP_017899512.1 or J175_RS0113380 or J175_RS0116550 | -
UDPglucose:trans-cinnamate beta-D-glucosyltransferase | trans-Cinnamate + UDPglucose <=> trans-Cinnamoyl beta-D-glucoside + UDP | cytoplasm | - | WP_004886818.1 | -
thiomorpholine-3-carboxylate:NADP+ 5,6-oxidoreductase | NADP+ + Thiomorpholine 3-carboxylate <=> 3,4-Dehydrothiomorpholine-3-carboxylate + H+ + NADPH | cytoplasm | - | WP_012968592.1 or J175_RS0107890 | -
thiomorpholine-3-carboxylate:NAD+ 5,6-oxidoreductase | NAD+ + Thiomorpholine 3-carboxylate <=> 3,4-Dehydrothiomorpholine-3-carboxylate + H+ + NADH | cytoplasm | - | WP_012968592.1 or J175_RS0107890 | -
violaxanthin-neoxanthin isomerase (epoxide-opening) | Violaxanthin <=> Neoxanthin | cytoplasm | - | J175_RS0116470 or J175_RS0109230 or J175_RS0125675 | -
violaxanthin-neoxanthin isomerase (epoxide-opening) | 9-cis-Neoxanthin <=> 9-cis-Violaxanthin | cytoplasm | - | J175_RS0109230 or J175_RS0125675 or J175_RS0116470 | -

Genes: WP_017901402.1, J175_RS1000000132195, WP_017899235.1, J175_RS0105720, J175_RS0106350, J175_RS0101725, J175_RS0109695, J175_RS0120395, WP_002889295.1, J175_RS0118725, WP_017900514.1, J175_RS0124940, WP_004204400.1, WP_017900269.1, WP_017899512.1, WP_017899971.1, J175_RS0116550, J175_RS0113380, WP_002920779.1, WP_017901458.1, J175_RS0108635, WP_017899527.1, WP_004886818.1, WP_012968592.1, J175_RS0107890, J175_RS0116470, J175_RS0109230, J175_RS0125675